Generated by homology with MetaCyc database (JunGeng/Microbiota-D3), a genome-scale metabolic model of Streptococcus mutans UA159: subsystems with one or two reactions (part 1 of 4)

pyruvate fermentation to lactate
1. L-lactate dehydrogenase (L-LACTATE-DEHYDROGENASE-RXN), EC 1.1.1.27
   (S)-lactate + NAD+ ⇌ NADH + H+ + pyruvate  (system)
   Genes: NP_721502.1

CMP-legionaminate biosynthesis I
1. glutamine:fructose-6-phosphate amidotransferase;D-glucosamine-6-phosphate synthase;glutaminemdashfructose-6-phosphate transaminase;glucosamine:fructose-6-phosphate aminotransferase;L-glutaminemdashD-fructose-6-phosphate aminotransferase;glucosamine-fructose-6-phosphate aminotransferase (L-GLN-FRUCT-6-P-AMINOTRANS-RXN), EC 2.6.1.16
   beta-D-fructofuranose 6-phosphate + L-glutamine ⇌ D-Glucosamine phosphate + L-glutamate  (system)
   Genes: NP_721570.1
2. phosphoglucosamine mutase (5.4.2.10-RXN), EC 5.4.2.10
   D-Glucosamine phosphate ⇌ alpha-D-glucosamine 1-phosphate  (system)
   Genes: NP_721784.1

UDP-N-acetyl-D-galactosamine biosynthesis III
1. phosphohexose isomerase;phosphoglucose isomerase;glucose-6-phosphate isomerase;Glucose-6-phosphate isomerase;glucose 6-phosphate isomerase (PGLUCISOM-RXN), EC 5.3.1.9
   D-glucose-6-phosphate ⇌ beta-D-fructofuranose 6-phosphate  (system)
   Genes: NP_720764.1
2. glutamine:fructose-6-phosphate amidotransferase;D-glucosamine-6-phosphate synthase;glutaminemdashfructose-6-phosphate transaminase;glucosamine:fructose-6-phosphate aminotransferase;L-glutaminemdashD-fructose-6-phosphate aminotransferase;glucosamine-fructose-6-phosphate aminotransferase (L-GLN-FRUCT-6-P-AMINOTRANS-RXN), EC 2.6.1.16
   beta-D-fructofuranose 6-phosphate + L-glutamine ⇌ D-Glucosamine phosphate + L-glutamate  (system)
   Genes: NP_721570.1

all-trans-farnesol biosynthesis
1. isopentenyl-diphosphate Delta-isomerase;isopentenyl-diphosphate delta-isomerase;isopentenyl diphosphate isomerase;isopentenyl pyrophosphate isomerase;IPP isomerase (IPPISOM-RXN), EC 5.3.3.2
   isopentenyl diphosphate ⇌ dimethylallyl diphosphate  (system)
   Genes: NP_721338.1

bisabolene biosynthesis (engineered)
1. isopentenyl-diphosphate Delta-isomerase;isopentenyl-diphosphate delta-isomerase;isopentenyl diphosphate isomerase;isopentenyl pyrophosphate isomerase;IPP isomerase (IPPISOM-RXN), EC 5.3.3.2
   isopentenyl diphosphate ⇌ dimethylallyl diphosphate  (system)
   Genes: NP_721338.1

methylerythritol phosphate pathway I
1. isopentenyl-diphosphate Delta-isomerase;isopentenyl-diphosphate delta-isomerase;isopentenyl diphosphate isomerase;isopentenyl pyrophosphate isomerase;IPP isomerase (IPPISOM-RXN), EC 5.3.3.2
   isopentenyl diphosphate ⇌ dimethylallyl diphosphate  (system)
   Genes: NP_721338.1
2. 4-(cytidine 5'-diphospho)-2-C-methyl-D-erythritol kinase;4-diphosphocytidyl-2-C-methyl-D-erythritol kinase (2.7.1.148-RXN), EC 2.7.1.148
   4-(cytidine 5'-diphospho)-2-C-methyl-D-erythritol + ATP → 2-phospho-4-(cytidine 5'-diphospho)-2-C-methyl-D-erythritol + ADP + H+  (system)
   Genes: NP_722294.1

methylerythritol phosphate pathway II
1. isopentenyl-diphosphate Delta-isomerase;isopentenyl-diphosphate delta-isomerase;isopentenyl diphosphate isomerase;isopentenyl pyrophosphate isomerase;IPP isomerase (IPPISOM-RXN), EC 5.3.3.2
   isopentenyl diphosphate ⇌ dimethylallyl diphosphate  (system)
   Genes: NP_721338.1
2. 4-(cytidine 5'-diphospho)-2-C-methyl-D-erythritol kinase;4-diphosphocytidyl-2-C-methyl-D-erythritol kinase (2.7.1.148-RXN), EC 2.7.1.148
   4-(cytidine 5'-diphospho)-2-C-methyl-D-erythritol + ATP → 2-phospho-4-(cytidine 5'-diphospho)-2-C-methyl-D-erythritol + ADP + H+  (system)
   Genes: NP_722294.1

mevalonate pathway III (archaea)
1. isopentenyl-diphosphate Delta-isomerase;isopentenyl-diphosphate delta-isomerase;isopentenyl diphosphate isomerase;isopentenyl pyrophosphate isomerase;IPP isomerase (IPPISOM-RXN), EC 5.3.3.2
   isopentenyl diphosphate ⇌ dimethylallyl diphosphate  (system)
   Genes: NP_721338.1
2. hydroxymethylglutaryl CoA synthase;hydroxymethylglutaryl-CoA synthase;hydroxymethyl glutaryl-CoA synthase (HYDROXYMETHYLGLUTARYL-COA-SYNTHASE-RXN), EC 2.3.3.10
   acetoacetyl-CoA + acetyl-CoA + H2O ⇌ (S)-3-hydroxy-3-methylglutaryl-CoA + CoA + H+  (system)
   Genes: NP_721342.1

mono-trans, poly-cis decaprenyl phosphate biosynthesis
1. isopentenyl-diphosphate Delta-isomerase;isopentenyl-diphosphate delta-isomerase;isopentenyl diphosphate isomerase;isopentenyl pyrophosphate isomerase;IPP isomerase (IPPISOM-RXN), EC 5.3.3.2
   isopentenyl diphosphate ⇌ dimethylallyl diphosphate  (system)
   Genes: NP_721338.1

trans, trans-farnesyl diphosphate biosynthesis
1. isopentenyl-diphosphate Delta-isomerase;isopentenyl-diphosphate delta-isomerase;isopentenyl diphosphate isomerase;isopentenyl pyrophosphate isomerase;IPP isomerase (IPPISOM-RXN), EC 5.3.3.2
   isopentenyl diphosphate ⇌ dimethylallyl diphosphate  (system)
   Genes: NP_721338.1

adenosine nucleotides degradation I
1. IMP dehydrogenase;inosine-5'-monophosphate dehydrogenase;inosine 5'-monophosphate dehydrogenase (IMP-DEHYDROG-RXN), EC 1.1.1.205
   IMP + NAD+ + H2O ⇌ NADH + H+ + XMP  (system)
   Genes: NP_722440.1
2. XMP 5'-nucleotidase;XMP phosphohydrolase (XMPXAN-RXN), EC 3.1.3.5
   H2O + XMP → phosphate + xanthosine  (system)
   Genes: NP_721592.1

adenine salvage
1. hypoxanthine phosphoribosyltransferase (HYPOXANPRIBOSYLTRAN-RXN), EC 2.4.2.8
   hypoxanthine + 5-phospho-alpha-D-ribose 1-diphosphate → IMP + diphosphate  (system)
   Genes: NP_720499.1
2. adenine phosphoribosyltransferase (ADENPRIBOSYLTRAN-RXN), EC 2.4.2.7
   adenine + 5-phospho-alpha-D-ribose 1-diphosphate → AMP + diphosphate  (system)
   Genes: NP_721819.1

[2Fe-2S] iron-sulfur cluster biosynthesis
1. cysteine desulfurase;L-cysteine desulfurase (RXN-15881), EC 2.8.1.7
   L-cysteine + -Cys- → L-alanine + 3-disulfanylalanine residue  (system)
   Genes: NP_721251.1

ferrichrome A biosynthesis
1. hydroxymethylglutaryl CoA synthase;hydroxymethylglutaryl-CoA synthase;hydroxymethyl glutaryl-CoA synthase (HYDROXYMETHYLGLUTARYL-COA-SYNTHASE-RXN), EC 2.3.3.10
   acetoacetyl-CoA + acetyl-CoA + H2O ⇌ (S)-3-hydroxy-3-methylglutaryl-CoA + CoA + H+  (system)
   Genes: NP_721342.1

ketogenesis
1. hydroxymethylglutaryl CoA synthase;hydroxymethylglutaryl-CoA synthase;hydroxymethyl glutaryl-CoA synthase (HYDROXYMETHYLGLUTARYL-COA-SYNTHASE-RXN), EC 2.3.3.10
   acetoacetyl-CoA + acetyl-CoA + H2O ⇌ (S)-3-hydroxy-3-methylglutaryl-CoA + CoA + H+  (system)
   Genes: NP_721342.1

mevalonate degradation
1. hydroxymethylglutaryl-CoA reductase (HYDROXYMETHYLGLUTARYL-COA-REDUCTASE-RXN), EC 1.1.1.88
   CoA + (R)-mevalonate + 2 NAD+ ⇌ (S)-3-hydroxy-3-methylglutaryl-CoA + 2 NADH + 2 H+  (system)
   Genes: NP_721341.1

L-threonine biosynthesis
1. homoserine kinase (HOMOSERKIN-RXN), EC 2.7.1.39
   ATP + L-homoserine → ADP + O-phospho-L-homoserine + H+  (system)
   Genes: NP_721363.1
2. threonine synthase (THRESYN-RXN), EC 4.2.3.1
   O-phospho-L-homoserine + H2O → phosphate + L-threonine  (system)
   Genes: NP_720550.1

L-methionine biosynthesis III
1. cob(I)alamin-dependent methionine synthase (HOMOCYSMETB12-RXN), EC 2.1.1.13
   5-METHYL-THF-GLU-N + L-homocysteine → L-methionine + H4PteGlun  (system)
   Genes: NP_721283.1
2. cobalamin-independent homocysteine transmethylase;cobalamin-independent methionine synthase;5-methyltetrahydropteroyltriglutamate:homocysteine S-methyltransferase;homocysteine methyltransferase (HOMOCYSMET-RXN), EC 2.1.1.14
   5-methyltetrahydropteroyl tri-L-glutamate + L-homocysteine ⇌ tetrahydropteroyl tri-L-glutamate + L-methionine  (system)
   Genes: NP_721282.1

L-methionine salvage from L-homocysteine
1. cob(I)alamin-dependent methionine synthase (HOMOCYSMETB12-RXN), EC 2.1.1.13
   5-METHYL-THF-GLU-N + L-homocysteine → L-methionine + H4PteGlun  (system)
   Genes: NP_721283.1
2. homocysteine S-methyltransferase;S-methylmethionine homocysteine methyltransferase;S-methyl-L-methionine:homocysteine S-methyltransferase;S-methylmethionine:homocysteine S-methyltransferase (MMUM-RXN), EC 2.1.1.10
   S-methyl-L-methionine + L-homocysteine → 2 L-methionine + H+  (system)
   Genes: NP_721350.1

S-adenosyl-L-methionine cycle II
1. cobalamin-independent homocysteine transmethylase;cobalamin-independent methionine synthase;5-methyltetrahydropteroyltriglutamate:homocysteine S-methyltransferase;homocysteine methyltransferase (HOMOCYSMET-RXN), EC 2.1.1.14
   5-methyltetrahydropteroyl tri-L-glutamate + L-homocysteine ⇌ tetrahydropteroyl tri-L-glutamate + L-methionine  (system)
   Genes: NP_721282.1
2. methionine adenosyltransferase;S-adenosylmethionine synthetase;S-adenosylmethionine synthase (S-ADENMETSYN-RXN), EC 2.5.1.6
   ATP + L-methionine + H2O → diphosphate + phosphate + S-Adenosyl-L-methionine  (system)
   Genes: NP_721912.1

tetrahydromethanopterin biosynthesis
1. 4-(beta-D-ribofuranosyl)-N-succinylaminobenzene 5'-phosphate lyase (RXN-15742)
   4-(beta-D-ribofuranosyl)-N-succinylaminobenzene 5'-phosphate → 4-(beta-D-ribofuranosyl)aminobenzene-5'-phosphate + fumarate  (system)
   Genes: NP_720541.1

3,8-divinyl-chlorophyllide a biosynthesis II (anaerobic)
1. coproporphyrinogen dehydrogenase;coproporphyrinogen III dehydrogenase (HEMN-RXN), EC 1.3.98.3
   coproporphyrinogen III + 2 S-Adenosyl-L-methionine → 2 CO2 + 2 5'-deoxyadenosine + 2 L-methionine + protoporphyrinogen IX  (system)
   Genes: NP_721776.1

heme b biosynthesis II (anaerobic)
1. coproporphyrinogen dehydrogenase;coproporphyrinogen III dehydrogenase (HEMN-RXN), EC 1.3.98.3
   coproporphyrinogen III + 2 S-Adenosyl-L-methionine → 2 CO2 + 2 5'-deoxyadenosine + 2 L-methionine + protoporphyrinogen IX  (system)
   Genes: NP_721776.1
2. protoporphyrin ferrochelatase;deferrochelatase (PROTOHEMEFERROCHELAT-RXN), EC 4.99.1.1
   ferroheme b + 2 H+ ⇌ Fe2+ + protoporphyrin IX  (system)
   Genes: NP_722354.1

tetrahydrofolate biosynthesis
1. (2-amino-4-hydroxy-7,8-dihydropteridin-6-yl)methyl-diphosphate:4-aminobenzoate 2-amino-4-hydroxydihydropteridine-6-methenyltransferase;dihydropteroate synthase (H2PTEROATESYNTH-RXN), EC 2.5.1.15
   (7,8-dihydropterin-6-yl)methyl diphosphate + 4-aminobenzoate → 7,8-dihydropteroate + diphosphate  (system)
   Genes: NP_721366.1
2. dihydrofolate synthetase;folylpolyglutamate synthase (DIHYDROFOLATESYNTH-RXN), EC 6.3.2.12
   7,8-dihydropteroate + ATP + L-glutamate → ADP + 7,8-dihydrofolate monoglutamate + H+ + phosphate  (system)
   Genes: NP_721249.1 or NP_721364.1

6-hydroxymethyl-dihydropterin diphosphate biosynthesis I
1. 2-amino-4-hydroxy-6-hydroxymethyldihydropteridine pyrophosphokinase;ATP:2-amino-4-hydroxy-6-hydroxymethyl-7,8-dihydropteridine 6-diphosphotransferase;2-amino-4-hydroxy-6-hydroxymethyldihydropteridine diphosphokinase;6-hydroxymethyl-7,8-dihydropterin pyrophosphokinase (H2PTERIDINEPYROPHOSPHOKIN-RXN), EC 2.7.6.3
   6-(hydroxymethyl)-7,8-dihydropterin + ATP → AMP + (7,8-dihydropterin-6-yl)methyl diphosphate + H+  (system)
   Genes: NP_721368.1
2. GTP cyclohydrolase;GTP cyclohydrolase I (GTP-CYCLOHYDRO-I-RXN), EC 3.5.4.16
   GTP + H2O → 7,8-dihydroneopterin 3'-triphosphate + formate + H+  (system)
   Genes: NP_721365.1

6-hydroxymethyl-dihydropterin diphosphate biosynthesis II (Methanocaldococcus)
1. 2-amino-4-hydroxy-6-hydroxymethyldihydropteridine pyrophosphokinase;ATP:2-amino-4-hydroxy-6-hydroxymethyl-7,8-dihydropteridine 6-diphosphotransferase;2-amino-4-hydroxy-6-hydroxymethyldihydropteridine diphosphokinase;6-hydroxymethyl-7,8-dihydropterin pyrophosphokinase (H2PTERIDINEPYROPHOSPHOKIN-RXN), EC 2.7.6.3
   6-(hydroxymethyl)-7,8-dihydropterin + ATP → AMP + (7,8-dihydropterin-6-yl)methyl diphosphate + H+  (system)
   Genes: NP_721368.1

6-hydroxymethyl-dihydropterin diphosphate biosynthesis III (Chlamydia)
1. 2-amino-4-hydroxy-6-hydroxymethyldihydropteridine pyrophosphokinase;ATP:2-amino-4-hydroxy-6-hydroxymethyl-7,8-dihydropteridine 6-diphosphotransferase;2-amino-4-hydroxy-6-hydroxymethyldihydropteridine diphosphokinase;6-hydroxymethyl-7,8-dihydropterin pyrophosphokinase (H2PTERIDINEPYROPHOSPHOKIN-RXN), EC 2.7.6.3
   6-(hydroxymethyl)-7,8-dihydropterin + ATP → AMP + (7,8-dihydropterin-6-yl)methyl diphosphate + H+  (system)
   Genes: NP_721368.1

6-hydroxymethyl-dihydropterin diphosphate biosynthesis IV (Plasmodium)
1. 2-amino-4-hydroxy-6-hydroxymethyldihydropteridine pyrophosphokinase;ATP:2-amino-4-hydroxy-6-hydroxymethyl-7,8-dihydropteridine 6-diphosphotransferase;2-amino-4-hydroxy-6-hydroxymethyldihydropteridine diphosphokinase;6-hydroxymethyl-7,8-dihydropterin pyrophosphokinase (H2PTERIDINEPYROPHOSPHOKIN-RXN), EC 2.7.6.3
   6-(hydroxymethyl)-7,8-dihydropterin + ATP → AMP + (7,8-dihydropterin-6-yl)methyl diphosphate + H+  (system)
   Genes: NP_721368.1
2. GTP cyclohydrolase;GTP cyclohydrolase I (GTP-CYCLOHYDRO-I-RXN), EC 3.5.4.16
   GTP + H2O → 7,8-dihydroneopterin 3'-triphosphate + formate + H+  (system)
   Genes: NP_721365.1

6-hydroxymethyl-dihydropterin diphosphate biosynthesis V (Pyrococcus)
1. 2-amino-4-hydroxy-6-hydroxymethyldihydropteridine pyrophosphokinase;ATP:2-amino-4-hydroxy-6-hydroxymethyl-7,8-dihydropteridine 6-diphosphotransferase;2-amino-4-hydroxy-6-hydroxymethyldihydropteridine diphosphokinase;6-hydroxymethyl-7,8-dihydropterin pyrophosphokinase (H2PTERIDINEPYROPHOSPHOKIN-RXN), EC 2.7.6.3
   6-(hydroxymethyl)-7,8-dihydropterin + ATP → AMP + (7,8-dihydropterin-6-yl)methyl diphosphate + H+  (system)
   Genes: NP_721368.1

guanine and guanosine salvage
1. guanosine phosphorylase (RXN0-5199), EC 2.4.2.15, 2.4.2.1
   guanosine + phosphate ⇌ guanine + alpha-D-ribose-1-phosphate  (system)
   Genes: NP_721606.1 or NP_721608.1
2. guanine phosphoribosyltransferase (GUANPRIBOSYLTRAN-RXN), EC 2.4.2.8
   guanine + 5-phospho-alpha-D-ribose 1-diphosphate → GMP + diphosphate  (system)
   Genes: NP_720499.1

guanine and guanosine salvage II
1. guanine phosphoribosyltransferase (GUANPRIBOSYLTRAN-RXN), EC 2.4.2.8
   guanine + 5-phospho-alpha-D-ribose 1-diphosphate → GMP + diphosphate  (system)
   Genes: NP_720499.1

drosopterin and aurodrosopterin biosynthesis
1. GTP cyclohydrolase;GTP cyclohydrolase I (GTP-CYCLOHYDRO-I-RXN), EC 3.5.4.16
   GTP + H2O → 7,8-dihydroneopterin 3'-triphosphate + formate + H+  (system)
   Genes: NP_721365.1

erythro-tetrahydrobiopterin biosynthesis I
1. GTP cyclohydrolase;GTP cyclohydrolase I (GTP-CYCLOHYDRO-I-RXN), EC 3.5.4.16
   GTP + H2O → 7,8-dihydroneopterin 3'-triphosphate + formate + H+  (system)
   Genes: NP_721365.1

erythro-tetrahydrobiopterin biosynthesis II
1. GTP cyclohydrolase;GTP cyclohydrolase I (GTP-CYCLOHYDRO-I-RXN), EC 3.5.4.16
   GTP + H2O → 7,8-dihydroneopterin 3'-triphosphate + formate + H+  (system)
   Genes: NP_721365.1

tetrahydromonapterin biosynthesis
1. GTP cyclohydrolase;GTP cyclohydrolase I (GTP-CYCLOHYDRO-I-RXN), EC 3.5.4.16
   GTP + H2O → 7,8-dihydroneopterin 3'-triphosphate + formate + H+  (system)
   Genes: NP_721365.1

threo-tetrahydrobiopterin biosynthesis
1. GTP cyclohydrolase;GTP cyclohydrolase I (GTP-CYCLOHYDRO-I-RXN), EC 3.5.4.16
   GTP + H2O → 7,8-dihydroneopterin 3'-triphosphate + formate + H+  (system)
   Genes: NP_721365.1

purine deoxyribonucleosides salvage
1. dGMP kinase;deoxyguanylate kinase (GMKALT-RXN), EC 2.7.4.13, 2.7.4.12
   ATP + dGMP ⇌ ADP + dGDP  (system)
   Genes: NP_720918.1
2. dAMP kinase (DEOXYADENYLATE-KINASE-RXN), EC 2.7.4.13, 2.7.4.11
   ATP + dAMP → ADP + dADP  (system)
   Genes: NP_722303.1

methylglyoxal degradation I
1. S-lactoylglutathione hydrolase;glyoxalase II (cytoplasmic);hydroxyacylglutathione hydrolase (GLYOXII-RXN), EC 3.1.2.6
   (R)-S-lactoylglutathione + H2O → (R)-lactate + glutathione + H+  (system)
   Genes: NP_720593.1 or NP_721692.1

folate polyglutamylation
1. serine hydroxymethyltransferase;5,10-methylenetetrahydrofolate:glycine hydroxymethyltransferase (GLYOHMETRANS-RXN), EC 2.1.2.1
   L-serine + H4PteGlun ⇌ glycine + (-)CH2H4folate + H2O  (system)
   Genes: NP_721474.1
2. formate--tetrahydrofolate ligase;formate:tetrahydrofolate ligase;formyltetrahydrofolate synthetase;formate:tetrahydropteroylpolyglutamate ligase;formate-tetrahydrofolate ligase (FORMATETHFLIG-RXN), EC 6.3.4.3
   ATP + formate + H4PteGlun ⇌ ADP + FORMYL-THF-GLU-N + phosphate  (system)
   Genes: NP_721465.1

glycine betaine degradation I
1. serine hydroxymethyltransferase;5,10-methylenetetrahydrofolate:glycine hydroxymethyltransferase (GLYOHMETRANS-RXN), EC 2.1.2.1
   L-serine + H4PteGlun ⇌ glycine + (-)CH2H4folate + H2O  (system)
   Genes: NP_721474.1
2. 2-iminopropanoate deaminase (RXN-15127), EC 3.5.99.10
   2-iminopropanoate + H2O → ammonium + pyruvate  (system)
   Genes: NP_721679.1

glycine betaine degradation II (mammalian)
1. serine hydroxymethyltransferase;5,10-methylenetetrahydrofolate:glycine hydroxymethyltransferase (GLYOHMETRANS-RXN), EC 2.1.2.1
   L-serine + H4PteGlun ⇌ glycine + (-)CH2H4folate + H2O  (system)
   Genes: NP_721474.1

glycine biosynthesis I
1. serine hydroxymethyltransferase;5,10-methylenetetrahydrofolate:glycine hydroxymethyltransferase (GLYOHMETRANS-RXN), EC 2.1.2.1
   L-serine + H4PteGlun ⇌ glycine + (-)CH2H4folate + H2O  (system)
   Genes: NP_721474.1

photorespiration
1. serine hydroxymethyltransferase;5,10-methylenetetrahydrofolate:glycine hydroxymethyltransferase (GLYOHMETRANS-RXN), EC 2.1.2.1
   L-serine + H4PteGlun ⇌ glycine + (-)CH2H4folate + H2O  (system)
   Genes: NP_721474.1

glycerol degradation II
1. glycerol dehydrogenase (GLYCDEH-RXN), EC 1.1.1.6
   glycerol + NAD+ ⇌ dihydroxyacetone + NADH + H+  (system)
   Genes: NP_720934.1 or NP_721680.1

glycerol degradation V
1. glycerol dehydrogenase (GLYCDEH-RXN), EC 1.1.1.6
   glycerol + NAD+ ⇌ dihydroxyacetone + NADH + H+  (system)
   Genes: NP_720934.1 or NP_721680.1

CDP-diacylglycerol biosynthesis I
1. glycerol-3-phosphate dehydrogenase (GLYC3PDEHYDROGBIOSYN-RXN), EC 1.1.1.94
   glycerone phosphate + NADH-P-OR-NOP + H+ → sn-glycerol 3-phosphate + NAD(P)+  (system)
   Genes: NP_720777.1
2. phosphatidate cytidylyltransferase;CTP:phosphatidate cytidyltransferase;CDP-diacylglycerol synthase (CDPDIGLYSYN-RXN), EC 2.7.7.41
   CTP + 1-acyl-2-hexadecenoyl-sn-glycero-3-phosphate + H+ → CDP-DAG + diphosphate  (system)
   Genes: NP_722106.1

L-Ndelta-acetylornithine biosynthesis
1. glutamate 5-kinase;gamma-glutamyl kinase (GLUTKIN-RXN), EC 2.7.2.11
   ATP + L-glutamate → ADP + gamma-L-glutamyl 5-phosphate  (system)
   Genes: NP_720893.1
2. glutamate-5-semialdehyde dehydrogenase;gamma-glutamyl phosphate reductase (GLUTSEMIALDEHYDROG-RXN), EC 1.2.1.41
   gamma-L-glutamyl 5-phosphate + NADPH + H+ → L-glutamate-5-semialdehyde + NADP+ + phosphate  (system)
   Genes: NP_720894.1

L-ornithine biosynthesis II
1. glutamate 5-kinase;gamma-glutamyl kinase (GLUTKIN-RXN), EC 2.7.2.11
   ATP + L-glutamate → ADP + gamma-L-glutamyl 5-phosphate  (system)
   Genes: NP_720893.1
2. glutamate-5-semialdehyde dehydrogenase;gamma-glutamyl phosphate reductase (GLUTSEMIALDEHYDROG-RXN), EC 1.2.1.41
   gamma-L-glutamyl 5-phosphate + NADPH + H+ → L-glutamate-5-semialdehyde + NADP+ + phosphate  (system)
   Genes: NP_720894.1

L-glutamate biosynthesis III
1. glutamate dehydrogenase 1 (NADP-dependent);glutamate dehydrogenase 2 (NADP-dependent);glutamate dehydrogenase (NADP-dependent);L-glutamate:NADP+ oxidoreductase (deaminating) (GLUTDEHYD-RXN), EC 1.4.1.4
   L-glutamate + NADP+ + H2O ⇌ 2-oxoglutarate + ammonium + NADPH + H+  (system)
   Genes: NP_721315.1

nitrate reduction V (assimilatory)
1. glutamate dehydrogenase 1 (NADP-dependent);glutamate dehydrogenase 2 (NADP-dependent);glutamate dehydrogenase (NADP-dependent);L-glutamate:NADP+ oxidoreductase (deaminating) (GLUTDEHYD-RXN), EC 1.4.1.4
   L-glutamate + NADP+ + H2O ⇌ 2-oxoglutarate + ammonium + NADPH + H+  (system)
   Genes: NP_721315.1

nitrate reduction VI (assimilatory)
1. glutamate dehydrogenase 1 (NADP-dependent);glutamate dehydrogenase 2 (NADP-dependent);glutamate dehydrogenase (NADP-dependent);L-glutamate:NADP+ oxidoreductase (deaminating) (GLUTDEHYD-RXN), EC 1.4.1.4
   L-glutamate + NADP+ + H2O ⇌ 2-oxoglutarate + ammonium + NADPH + H+  (system)
   Genes: NP_721315.1

glutathione-peroxide redox reactions
1. glutathione reductase (GLUTATHIONE-REDUCT-NADPH-RXN), EC 1.8.1.7
   NADPH + glutathione disulfide + H+ → 2 glutathione + NADP+  (system)
   Genes: NP_720613.1 or NP_721248.1

L-glutamine degradation I
1. glutaminase;glutaminase B (GLUTAMIN-RXN), EC 3.5.1.38, 3.5.1.2
   L-glutamine + H2O → ammonium + L-glutamate  (system)
   Genes: NP_720817.1

L-glutamate biosynthesis IV
1. glutamate synthase (NADH-dependent) (GLUTAMATE-SYNTHASE-NADH-RXN), EC 1.4.1.14
   2-oxoglutarate + L-glutamine + NADH + H+ → 2 L-glutamate + NAD+  (system)
   Genes: NP_720818.1

ammonia assimilation cycle I
1. glutamate synthase (NADH-dependent) (GLUTAMATE-SYNTHASE-NADH-RXN), EC 1.4.1.14
   2-oxoglutarate + L-glutamine + NADH + H+ → 2 L-glutamate + NAD+  (system)
   Genes: NP_720818.1

N-acetylglucosamine degradation I
1. glucosamine 6-phosphate isomerase;glucosamine-6-phosphate deaminase (GLUCOSAMINE-6-P-DEAMIN-RXN), EC 3.5.99.6
   alpha-D-glucosamine 6-phosphate + H2O ⇌ ammonium + beta-D-fructofuranose 6-phosphate  (system)
   Genes: NP_721064.1
2. N-acetylglucosamine-6-phosphate deacetylase (NAG6PDEACET-RXN), EC 3.5.1.25
   N-Acetyl-D-glucosamine 6-phosphate + H2O → acetate + D-Glucosamine phosphate  (system)
   Genes: NP_720881.1

chitin degradation I (archaea)
1. glucosamine 6-phosphate isomerase;glucosamine-6-phosphate deaminase (GLUCOSAMINE-6-P-DEAMIN-RXN), EC 3.5.99.6
   alpha-D-glucosamine 6-phosphate + H2O ⇌ ammonium + beta-D-fructofuranose 6-phosphate  (system)
   Genes: NP_721064.1

chitin derivatives degradation
1. glucosamine 6-phosphate isomerase;glucosamine-6-phosphate deaminase (GLUCOSAMINE-6-P-DEAMIN-RXN), EC 3.5.99.6
   alpha-D-glucosamine 6-phosphate + H2O ⇌ ammonium + beta-D-fructofuranose 6-phosphate  (system)
   Genes: NP_721064.1
2. N-acetylglucosamine-6-phosphate deacetylase (NAG6PDEACET-RXN), EC 3.5.1.25
   N-Acetyl-D-glucosamine 6-phosphate + H2O → acetate + D-Glucosamine phosphate  (system)
   Genes: NP_720881.1

GDP-glucose biosynthesis
1. glucokinase;alpha-D-glucopyranose 6-kinase;ATP:D-glucose 6-phosphotransferase;hexokinase (GLUCOKIN-RXN), EC 2.7.1.1, 2.7.1.2
   ATP + D-Glucose → ADP + D-glucose-6-phosphate + H+  (system)
   Genes: NP_720979.1
2. phosphoglucomutase;alpha-phosphoglucomutase (PHOSPHOGLUCMUT-RXN), EC 5.4.2.2
   alpha-D-glucopyranose 1-phosphate ⇌ D-glucose-6-phosphate  (system)
   Genes: NP_721469.1

glucose and glucose-1-phosphate degradation
1. glucokinase;alpha-D-glucopyranose 6-kinase;ATP:D-glucose 6-phosphotransferase;hexokinase (GLUCOKIN-RXN), EC 2.7.1.1, 2.7.1.2
   ATP + D-Glucose → ADP + D-glucose-6-phosphate + H+  (system)
   Genes: NP_720979.1
2. phosphoglucomutase;alpha-phosphoglucomutase (PHOSPHOGLUCMUT-RXN), EC 5.4.2.2
   alpha-D-glucopyranose 1-phosphate ⇌ D-glucose-6-phosphate  (system)
   Genes: NP_721469.1

trehalose degradation I (low osmolarity)
1. trehalose-6-phosphate hydrolase (TRE6PHYDRO-RXN), EC 3.2.1.93
   alpha,alpha-trehalose 6-phosphate + H2O → D-glucose-6-phosphate + D-Glucose  (system)
   Genes: NP_721292.1 or NP_722333.1
2. glucokinase;alpha-D-glucopyranose 6-kinase;ATP:D-glucose 6-phosphotransferase;hexokinase (GLUCOKIN-RXN), EC 2.7.1.1, 2.7.1.2
   ATP + D-Glucose → ADP + D-glucose-6-phosphate + H+  (system)
   Genes: NP_720979.1

trehalose degradation II (cytosolic)
1. glucokinase;alpha-D-glucopyranose 6-kinase;ATP:D-glucose 6-phosphotransferase;hexokinase (GLUCOKIN-RXN), EC 2.7.1.1, 2.7.1.2
   ATP + D-Glucose → ADP + D-glucose-6-phosphate + H+  (system)
   Genes: NP_720979.1

trehalose degradation IV
1. glucokinase;alpha-D-glucopyranose 6-kinase;ATP:D-glucose 6-phosphotransferase;hexokinase (GLUCOKIN-RXN), EC 2.7.1.1, 2.7.1.2
   ATP + D-Glucose → ADP + D-glucose-6-phosphate + H+  (system)
   Genes: NP_720979.1

trehalose degradation V
1. glucokinase;alpha-D-glucopyranose 6-kinase;ATP:D-glucose 6-phosphotransferase;hexokinase (GLUCOKIN-RXN), EC 2.7.1.1, 2.7.1.2
   ATP + D-Glucose → ADP + D-glucose-6-phosphate + H+  (system)
   Genes: NP_720979.1
2. phosphoglucomutase;alpha-phosphoglucomutase (PHOSPHOGLUCMUT-RXN), EC 5.4.2.2
   alpha-D-glucopyranose 1-phosphate ⇌ D-glucose-6-phosphate  (system)
   Genes: NP_721469.1

UDP-alpha-D-glucose biosynthesis I
1. UTP-glucose-1-phosphate uridylyltransferase;UTP--glucose-1-phosphate uridylyltransferase;UDP-glucose pyrophosphorylase;UTPmdashglucose-1-phosphate uridylyltransferase;UTP:glucose-1-phosphate uridylyltransferase;UDP-galactose/glucose pyrophosphorylase;UDP-D-glucose pyrophosphorylase (GLUC1PURIDYLTRANS-RXN), EC 2.7.7.64, 2.7.7.9
   alpha-D-glucopyranose 1-phosphate + H+ + UTP ⇌ UDP-alpha-D-glucose + diphosphate  (system)
   Genes: NP_720776.1
   Evidence: PMID 16829585
2. phosphoglucomutase;alpha-phosphoglucomutase (PHOSPHOGLUCMUT-RXN), EC 5.4.2.2
   alpha-D-glucopyranose 1-phosphate ⇌ D-glucose-6-phosphate  (system)
   Genes: NP_721469.1

glycogen biosynthesis I (from ADP-D-Glucose)
1. ADP-glucose pyrophosphorylase;glucose 1-phosphate adenylyltransferase;glucose-1-phosphate adenylyltransferase (GLUC1PADENYLTRANS-RXN), EC 2.7.7.27
   ATP + alpha-D-glucopyranose 1-phosphate + H+ → ADP-alpha-D-glucose + diphosphate  (system)
   Genes: NP_721882.1
2. phosphoglucomutase;alpha-phosphoglucomutase (PHOSPHOGLUCMUT-RXN), EC 5.4.2.2
   alpha-D-glucopyranose 1-phosphate ⇌ D-glucose-6-phosphate  (system)
   Genes: NP_721469.1

Escherichia coli serotype O86 O-antigen biosynthesis
1. undecaprenyl-phosphate N-acetylglucosaminyl 1-phosphate transferase;UDP-N-acetylglucosaminemdashundecaprenyl-phosphate N-acetylglucosaminephosphotransferase (GLCNACPTRANS-RXN), EC 2.7.8.33
   di-trans,octa-cis-undecaprenyl phosphate + UDP-N-acetyl-alpha-D-glucosamine → N-acetyl-alpha-D-glucosaminyldiphospho-ditrans,octacis-undecaprenol + UMP  (system)
   Genes: NP_720710.1

Escherichia coli serotype O9a O-antigen biosynthesis
1. undecaprenyl-phosphate N-acetylglucosaminyl 1-phosphate transferase;UDP-N-acetylglucosaminemdashundecaprenyl-phosphate N-acetylglucosaminephosphotransferase (GLCNACPTRANS-RXN), EC 2.7.8.33
   di-trans,octa-cis-undecaprenyl phosphate + UDP-N-acetyl-alpha-D-glucosamine → N-acetyl-alpha-D-glucosaminyldiphospho-ditrans,octacis-undecaprenol + UMP  (system)
   Genes: NP_720710.1

beta-D-galactosaminyl-(1rarr3)-N-acetyl-alpha-D-galactosamine biosynthesis
1. undecaprenyl-phosphate N-acetylglucosaminyl 1-phosphate transferase;UDP-N-acetylglucosaminemdashundecaprenyl-phosphate N-acetylglucosaminephosphotransferase (GLCNACPTRANS-RXN), EC 2.7.8.33
   di-trans,octa-cis-undecaprenyl phosphate + UDP-N-acetyl-alpha-D-glucosamine → N-acetyl-alpha-D-glucosaminyldiphospho-ditrans,octacis-undecaprenol + UMP  (system)
   Genes: NP_720710.1

enterobacterial common antigen biosynthesis
1. undecaprenyl-phosphate N-acetylglucosaminyl 1-phosphate transferase;UDP-N-acetylglucosaminemdashundecaprenyl-phosphate N-acetylglucosaminephosphotransferase (GLCNACPTRANS-RXN), EC 2.7.8.33
   di-trans,octa-cis-undecaprenyl phosphate + UDP-N-acetyl-alpha-D-glucosamine → N-acetyl-alpha-D-glucosaminyldiphospho-ditrans,octacis-undecaprenol + UMP  (system)
   Genes: NP_720710.1

poly(3-O-beta-D-glucopyranosyl-N-acetylgalactosamine 1-phosphate) wall teichoic acid biosynthesis
1. undecaprenyl-phosphate N-acetylglucosaminyl 1-phosphate transferase;UDP-N-acetylglucosaminemdashundecaprenyl-phosphate N-acetylglucosaminephosphotransferase (GLCNACPTRANS-RXN), EC 2.7.8.33
   di-trans,octa-cis-undecaprenyl phosphate + UDP-N-acetyl-alpha-D-glucosamine → N-acetyl-alpha-D-glucosaminyldiphospho-ditrans,octacis-undecaprenol + UMP  (system)
   Genes: NP_720710.1
2. UDP-N-acetylglucosamine 2-epimerase;UDP-N-acetyl glucosamine 2-epimerase (UDPGLCNACEPIM-RXN), EC 5.1.3.14
   UDP-N-acetyl-alpha-D-glucosamine ⇌ UDP-N-acetyl-alpha-D-mannosamine  (system)
   Genes: NP_721794.1

2-O-alpha-mannosyl-D-glycerate degradation
1. glycerate 2-kinase (GKI-RXN), EC 2.7.1.165
   ATP + (R)-glycerate → 2-phospho-D-glycerate + ADP + H+  (system)
   Genes: NP_721628.1

D-galactarate degradation I
1. glycerate 2-kinase (GKI-RXN), EC 2.7.1.165
   ATP + (R)-glycerate → 2-phospho-D-glycerate + ADP + H+  (system)
   Genes: NP_721628.1

D-glucarate degradation I
1. glycerate 2-kinase (GKI-RXN), EC 2.7.1.165
   ATP + (R)-glycerate → 2-phospho-D-glycerate + ADP + H+  (system)
   Genes: NP_721628.1

glycolate and glyoxylate degradation I
1. glycerate 2-kinase (GKI-RXN), EC 2.7.1.165
   ATP + (R)-glycerate → 2-phospho-D-glycerate + ADP + H+  (system)
   Genes: NP_721628.1

polymyxin A biosynthesis
1. polymyxin A synthetase (RXN-15242)
   10 ATP + 6-methyloctanoyl-CoA + 6 L-2,4-diaminobutanoate + L-leucine + 3 L-threonine → 10 AMP + CoA + polymyxin A + 10 diphosphate + 11 H+  (system)
   Genes: NP_721709.1

tetrahydrofolate salvage from 5,10-methenyltetrahydrofolate
1. methenyl tetrahydrofolate cyclohydrolase;methenyltetrahydrofolate cyclohydrolase;5,10-methenyltetrahydrofolate 5-hydrolase (decyclizing);5,10-methenyl-tetrahydropteroyl-[gamma-Glu] 5-hydrolase (decyclizing) (METHENYLTHFCYCLOHYDRO-RXN), EC 3.5.4.9
   5-10-METHENYL-THF-GLU-N + H2O ⇌ FORMYL-THF-GLU-N + H+  (system)
   Genes: NP_721007.1
2. phosphoribosylglycinamide formyltransferase (GART-RXN), EC 2.1.2.2
   N1-(5-phospho-beta-D-ribosyl)glycinamide + FORMYL-THF-GLU-N ⇌ N2-formyl-N1-(5-phospho-beta-D-ribosyl)glycinamide + H+ + H4PteGlun  (system)
   Genes: NP_720518.1

guanosine nucleotides degradation III
1. guanosine phosphorylase (RXN0-5199), EC 2.4.2.15, 2.4.2.1
   guanosine + phosphate ⇌ guanine + alpha-D-ribose-1-phosphate  (system)
   Genes: NP_721606.1 or NP_721608.1

D-galactose detoxification
1. galactokinase (GALACTOKIN-RXN), EC 2.7.1.6
   alpha-D-galactopyranose + ATP ⇌ ADP + alpha-D-galactose 1-phosphate + H+  (system)
   Genes: NP_721294.1
2. UDP-glucose 4-epimerase;UDP-galactose 4-epimerase;UDP-D-glucose/UDP-D-galactose 4-epimerase;UDP-glucose-4-epimerase (UDPGLUCEPIM-RXN), EC 5.1.3.2
   UDP-alpha-D-glucose ⇌ UDP-alpha-D-galactose  (system)
   Genes: NP_721296.1 or NP_722356.1

D-serine degradation
1. 2-iminopropanoate deaminase (RXN-15127), EC 3.5.99.10
   2-iminopropanoate + H2O → ammonium + pyruvate  (system)
   Genes: NP_721679.1

L-cysteine degradation II
1. 2-iminopropanoate deaminase (RXN-15127), EC 3.5.99.10
   2-iminopropanoate + H2O → ammonium + pyruvate  (system)
   Genes: NP_721679.1

L-serine degradation
1. 2-iminopropanoate deaminase (RXN-15127), EC 3.5.99.10
   2-iminopropanoate + H2O → ammonium + pyruvate  (system)
   Genes: NP_721679.1

L-tryptophan degradation II (via pyruvate)
1. 2-iminopropanoate deaminase (RXN-15127), EC 3.5.99.10
   2-iminopropanoate + H2O → ammonium + pyruvate  (system)
   Genes: NP_721679.1

felinine and 3-methyl-3-sulfanylbutan-1-ol biosynthesis
1. 2-iminopropanoate deaminase (RXN-15127), EC 3.5.99.10
   2-iminopropanoate + H2O → ammonium + pyruvate  (system)
   Genes: NP_721679.1

glutathione-mediated detoxification I
1. 2-iminopropanoate deaminase (RXN-15127), EC 3.5.99.10
   2-iminopropanoate + H2O → ammonium + pyruvate  (system)
   Genes: NP_721679.1
2. [Cys-Gly]-S-conjugate dipeptidase;cysteinylglycine-(S) conjugate dipeptidase (RXN-6642)
   CPD-6262 + H2O → glycine + S-Substituted-L-Cysteines  (system)
   Genes: NP_721518.1

L-cysteine biosynthesis III (from L-homocysteine)
1. 2-iminobutanoate deaminase (RXN-15123), EC 3.5.99.10
   2-iminobutanoate + H+ + H2O → 2-oxobutanoate + ammonium  (system)
   Genes: NP_721679.1

L-methionine degradation II
1. 2-iminobutanoate deaminase (RXN-15123), EC 3.5.99.10
   2-iminobutanoate + H+ + H2O → 2-oxobutanoate + ammonium  (system)
   Genes: NP_721679.1

L-threonine degradation I
1. 2-iminobutanoate deaminase (RXN-15123), EC 3.5.99.10
   2-iminobutanoate + H+ + H2O → 2-oxobutanoate + ammonium  (system)
   Genes: NP_721679.1

hypoglycin biosynthesis
1. 2-iminobutanoate deaminase (RXN-15123), EC 3.5.99.10
   2-iminobutanoate + H+ + H2O → 2-oxobutanoate + ammonium  (system)
   Genes: NP_721679.1

D-sorbitol degradation I
1. fructokinase;ATP:D-fructose 6-phosphotransferase;manno(fructo)kinase (FRUCTOKINASE-RXN), EC 2.7.1.4
   ATP + beta-D-fructofuranose → ADP + beta-D-fructofuranose 6-phosphate + H+  (system)
   Genes: NP_722157.1

mannitol cycle
1. fructokinase;ATP:D-fructose 6-phosphotransferase;manno(fructo)kinase (FRUCTOKINASE-RXN), EC 2.7.1.4
   ATP + beta-D-fructofuranose → ADP + beta-D-fructofuranose 6-phosphate + H+  (system)
   Genes: NP_722157.1
2. mannitol-1-phosphate 5-dehydrogenase (MANNPDEHYDROG-RXN), EC 1.1.1.17
   D-mannitol 1-phosphate + NAD+ ⇌ beta-D-fructofuranose 6-phosphate + NADH + H+  (system)
   Genes: NP_721566.1
   Evidence: PMID 9309770

sucrose degradation VII (sucrose 3-dehydrogenase)
1. fructokinase;ATP:D-fructose 6-phosphotransferase;manno(fructo)kinase (FRUCTOKINASE-RXN), EC 2.7.1.4
   ATP + beta-D-fructofuranose → ADP + beta-D-fructofuranose 6-phosphate + H+  (system)
   Genes: NP_722157.1

brassicicene C biosynthesis
1. geranylgeranyl pyrophosphate synthase;geranylgeranyl diohosphate synthase;geranylgeranyl diphosphate synthase;omega,E,E,E-geranyl-geranyl diphosphate synthase;farnesyltranstransferase;fusicoccadiene synthase (FARNESYLTRANSTRANSFERASE-RXN), EC 2.5.1.29
   isopentenyl diphosphate + (2E,6E)-farnesyl diphosphate → geranylgeranyl diphosphate + diphosphate  (system)
   Genes: NP_721015.1